Lysine metabolism in Bacteroides vulgatus ERR2221259
Subsystem of AGORA2 Bacteroides vulgatus ERR2221259, a genome-scale metabolic model of Bacteroides vulgatus ERR2221259, version 2.01. It holds 7 reactions and 6 genes.

reaction | equation | compartment | EC | gene rule | PMID
L,L-diaminopimelate aminotransferase | LL-2,6-Diaminoheptanedioate + 2-Oxoglutarate ⇌ L-glutamate + H2O + H+ + 2,3,4,5-Tetrahydrodipicolinate | cytosol | 2.6.1.83 | ERR2221259.contigs.RAST.CDS.1532 or ERR2221259.contigs.RAST.CDS.3873 | -
diaminopimelate epimerase | LL-2,6-Diaminoheptanedioate ⇌ meso-2,6-Diaminoheptanedioate | cytosol | 5.1.1.7 | ERR2221259.contigs.RAST.CDS.1533 or ERR2221259.contigs.RAST.CDS.3872 | -
diaminopimelate decarboxylase | meso-2,6-Diaminoheptanedioate + H+ → CO2 + L-lysine | cytosol | 4.1.1.20 | ERR2221259.contigs.RAST.CDS.771 | -
Lysine 2,3-aminomutase (EC 5.4.3.2) | L-lysine ⇌ (3S)-3,6-Diaminohexanoate | cytosol | 5.4.3.2 | ERR2221259.contigs.RAST.CDS.1750 | -
dihydrodipicolinate synthase | L-Aspartate 4-semialdehyde + Pyruvate → 2,3-Dihydrodipicolinate + 2 H2O + H+ | cytosol | 4.3.3.7 | - | -
dihydrodipicolinate reductase (NADPH) | 2,3-Dihydrodipicolinate + H+ + NADPH → NADP+ + 2,3,4,5-Tetrahydrodipicolinate | cytosol | 1.3.1.26 | - | -
L-2-Amino-6-oxopimelate conversion to 2,3,4,5-Tetrahydrodipicolinate (spontaneous) | L-2-Amino-6-oxopimelate → H2O + H+ + 2,3,4,5-Tetrahydrodipicolinate | cytosol | - | - | -